One subsystem of Lactobacillus sp. UMNPBX17 (Tjmoutinho/Lactobacillus), a genome-scale metabolic model of Lactobacillus sp. UMNPBX17: 3 reactions and 3 genes.
The model file names no subsystems; reactions are grouped by the subsystem or pathway that their identifiers have in BiGG, VMH, KEGG or MetaCyc, so a group may be only a fragment of its pathway.

1. glutamate racemase, EC 5.1.1.3
   L-Glutamate <=> D-Glutamate  (cytosol)
   Genes: 2042030_._3_._peg_._1789 or 2042030_._3_._peg_._894

2. UDP-N-acetylmuramoyl-L-alanine:D-glutamate ligase(ADP-forming), EC 6.3.2.9
   ATP + D-Glutamate + UDP-N-acetylmuramoyl-L-alanine => ADP + Phosphate + H+ + UDP-N-acetylmuramoyl-L-alanyl-D-glutamate  (cytosol)
   Genes: 2042030_._3_._peg_._120

3. UDP-N-acetylmuramate:L-alanine ligase (ADP-forming), EC 6.3.2.8
   ATP + L-Alanine + UDP-MurNAc => ADP + Phosphate + H+ + UDP-N-acetylmuramoyl-L-alanine  (cytosol)

Subsystem: D-Glutamine and D-glutamate metabolism